One subsystem of 179628.0 (lanl/friendlyNets), a genome-scale metabolic model of Clostridium thermopalmarium: 6 reactions and 11 genes.
The model file names no subsystems; reactions are grouped by the subsystem or pathway that their identifiers have in BiGG, VMH, KEGG or MetaCyc, so a group may be only a fragment of its pathway.

1. propanoyl-CoA:formate C-propanoyltransferase, EC 2.3.1.-, 2.3.1.54
   CoA + 2-Oxobutyrate <-> Propionyl-CoA + Formate  (cytosol)
   Genes: WP_061859072.1 or WP_061857660.1

2. propanoyl-CoA:phosphate propanoyltransferase, EC 2.3.1.-, 2.3.1.222, 2.3.1.8
   Phosphate + Propionyl-CoA <-> Propionyl phosphate + CoA  (cytosol)
   Genes: WP_061857486.1

3. glycerone-phosphate phosphate-lyase (methylglyoxal-forming), EC 4.2.3.3
   Glycerone-phosphate -> 2-Oxopropanal + Phosphate  (cytosol)
   Genes: WP_061857137.1

4. Propane-1,3-diol:NAD+ 1-oxidoreductase, EC 1.1.1.1, 1.1.1.202
   Propanal + NADH + H+ <-> Optal + NAD  (cytosol)
   Genes: WP_061858948.1

5. Acetoacetyl-CoA:acetate CoA-transferase, EC 2.8.3.-, 2.8.3.8
   Acetate + Acetoacetyl-CoA <-> Acetyl-CoA + Acetoacetate  (cytosol)
   Genes: WP_061858861.1 or WP_061858862.1

6. 2-oxobutanoate:ferredoxin 2-oxidoreductase (CoA-propanoylating), EC 1.2.7.1, 1.2.7.2
   CoA + 2-Oxobutyrate + 2 Oxidizedferredoxin -> CO2 + H+ + Propionyl-CoA + 2 Reducedferredoxin  (cytosol)
   Genes: WP_061859224.1 or WP_061859226.1 or WP_061859225.1 or WP_061859227.1

Subsystem: Propanoate metabolism